A KEGG organism pathway
Organism: Pseudoalteromonas sp. CF6-2 (Prokaryotes > Bacteria > other Gammaproteobacteria > Pseudoalteromonas)
Genes are placed on KEGG's reference pathway by orthology. The organism may not use every step.
Only part of this genome's gene assignments is listed here.

Reactions
- Enzyme N6-(dihydrolipoyl)lysine => Enzyme N6-(lipoyl)lysine. Enzyme N6-(dihydrolipoyl)lysine + NAD+ <=> Enzyme N6-(lipoyl)lysine + NADH + H+ (R07618, EC 1.8.1.4). Catalysed by dihydrolipoyl dehydrogenase: lpdA (L3Q70_02680).
- L-Leucine <=> 4-Methyl-2-oxopentanoate. L-Leucine + H2O + NAD+ <=> 4-Methyl-2-oxopentanoate + Ammonia + NADH + H+ (R01088, EC 1.4.1.9). Catalysed by leucine dehydrogenase: L3Q70_06470.
- 2-Methylbut-2-enoyl-CoA => (2S,3S)-3-Hydroxy-2-methylbutanoyl-CoA. (2S,3S)-3-Hydroxy-2-methylbutanoyl-CoA <=> 2-Methylbut-2-enoyl-CoA + H2O (R04204, EC 4.2.1.17). Catalysed by 3-hydroxyacyl-CoA dehydrogenase / enoyl-CoA hydratase / 3-hydroxybutyryl-CoA epimerase: fadJ (L3Q70_11480); 3-hydroxyacyl-CoA dehydrogenase / enoyl-CoA hydratase / 3-hydroxybutyryl-CoA epimerase / enoyl-CoA isomerase: fadB (L3Q70_00050).
- (2S,3S)-3-Hydroxy-2-methylbutanoyl-CoA <=> 2-Methylacetoacetyl-CoA. (2S,3S)-3-Hydroxy-2-methylbutanoyl-CoA + NAD+ <=> 2-Methylacetoacetyl-CoA + NADH + H+ (R04203, EC 1.1.1.35). Catalysed by 3-hydroxyacyl-CoA dehydrogenase / enoyl-CoA hydratase / 3-hydroxybutyryl-CoA epimerase: fadJ; 3-hydroxyacyl-CoA dehydrogenase / enoyl-CoA hydratase / 3-hydroxybutyryl-CoA epimerase / enoyl-CoA isomerase: fadB.
- 2-Methylacetoacetyl-CoA => Propanoyl-CoA + Acetyl-CoA. Propanoyl-CoA + Acetyl-CoA <=> CoA + 2-Methylacetoacetyl-CoA (R00927, EC 2.3.1.16). Catalysed by acetyl-CoA acyltransferase: fadA (L3Q70_00045), fadI (L3Q70_11485).
- Acetyl-CoA <=> Acetoacetyl-CoA. 2 Acetyl-CoA <=> CoA + Acetoacetyl-CoA (R00238, EC 2.3.1.16, 2.3.1.9). Catalysed by acetyl-CoA C-acetyltransferase: L3Q70_08200; acetyl-CoA acyltransferase: fadA, fadI.
- 2-Methylprop-2-enoyl-CoA => (S)-3-Hydroxyisobutyryl-CoA. 2-Methylprop-2-enoyl-CoA + H2O <=> (S)-3-Hydroxyisobutyryl-CoA (R04224, EC 4.2.1.17). Catalysed by 3-hydroxyacyl-CoA dehydrogenase / enoyl-CoA hydratase / 3-hydroxybutyryl-CoA epimerase: fadJ; 3-hydroxyacyl-CoA dehydrogenase / enoyl-CoA hydratase / 3-hydroxybutyryl-CoA epimerase / enoyl-CoA isomerase: fadB.
- (S)-3-Hydroxyisobutyrate <=> (S)-Methylmalonate semialdehyde. (S)-3-Hydroxyisobutyrate + NAD+ <=> (S)-Methylmalonate semialdehyde + NADH + H+ (R05066, EC 1.1.1.31). Catalysed by 3-hydroxyisobutyrate dehydrogenase: mmsB (L3Q70_08225).
- 3-Methylcrotonyl-CoA <=> 3-Hydroxyisovaleryl-CoA. 3-Hydroxyisovaleryl-CoA <=> 3-Methylcrotonyl-CoA + H2O (R04137, EC 4.2.1.17). Catalysed by 3-hydroxyacyl-CoA dehydrogenase / enoyl-CoA hydratase / 3-hydroxybutyryl-CoA epimerase: fadJ; 3-hydroxyacyl-CoA dehydrogenase / enoyl-CoA hydratase / 3-hydroxybutyryl-CoA epimerase / enoyl-CoA isomerase: fadB.
- Acetoacetate <=> Acetoacetyl-CoA. Succinyl-CoA + Acetoacetate <=> Succinate + Acetoacetyl-CoA (R00410, EC 2.8.3.5). Catalysed by 3-oxoacid CoA-transferase subunit B: L3Q70_16090.
- L-Valine <=> 3-Methyl-2-oxobutanoic acid. L-Valine + H2O + NAD+ <=> 3-Methyl-2-oxobutanoic acid + Ammonia + NADH + H+ (R01434, EC 1.4.1.9). Catalysed by leucine dehydrogenase: L3Q70_06470.

This pathway is Valine, leucine and isoleucine degradation - Pseudoalteromonas sp. CF6-2.
KEGG pathway pscf00280
Class: Metabolism > Amino acid metabolism

Modules complete in this genome
- Leucine degradation, leucine => acetoacetate + acetyl-CoA (M00036)
